A KEGG organism pathway
Organism: Streptococcus equi subsp. zooepidemicus MGCS10565 (Prokaryotes > Bacteria > Bacilli > Streptococcus)
Projected from a reference pathway through KEGG orthologs, so not all of it need apply to this organism.

## Interactions and regulation (reference wiring, genes placed by orthology)
* Sez_0011 [ampC] inhibits beta-Lactam antibiotics.
* beta-Lactam antibiotics inhibits ponA, pbpZ, Sez_0158 [pbp2A], Sez_0640 [pbp2B] and ftsI.
* beta-Lactam antibiotics indirectly activates oppA group (oppA, oppB, oppC, oppD, oppF).

## Genes
* Sez_0011: beta-lactamase [K01467; EC 3.5.2.6]
* oppA (Sez_0279): oligopeptide-binding protein OppA precursor [K15580]
* oppA (Sez_1697): oligopeptide ABC transporter periplasmic oligopeptide-binding protein OppA [K15580]
* oppB (Sez_0280): oligopeptide transport system permease protein OppB [K15581]
* oppB (Sez_1696): oligopeptide transport system permease protein OppB [K15581]
* oppC (Sez_0281): oligopeptide transport system permease protein OppC [K15582]
* oppC (Sez_1695): oligopeptide transport system permease protein OppC [K15582]
* oppD (Sez_0282): oligopeptide transport ATP-binding protein OppD [K15583]
* oppD (Sez_1694): oligopeptide transport ATP-binding protein OppD [K15583]
* oppF (Sez_0283): oligopeptide transport ATP-binding protein OppF [K10823]
* oppF (Sez_1693): oligopeptide transport ATP-binding protein OppF [K10823]
* ponA (Sez_1571): multimodular transpeptidase-transglycosylase; penicillin-binding protein 1A PonA [K05366; EC 2.4.99.28, 3.4.16.4]
* pbpZ (Sez_0107): multimodular transpeptidase-transglycosylase [K03693]
* Sez_0158: multimodular transpeptidase-transglycosylase [K12555; EC 2.4.99.28, 3.4.16.4]
* Sez_0640: cell division protein FtsI [K00687]
* ftsI (Sez_1586): cell division protein FtsI [K12556]

Name of this pathway: beta-Lactam resistance - Streptococcus equi subsp. zooepidemicus MGCS10565
KEGG pathway sez01501
Class: Human Diseases > Drug resistance: antimicrobial
